One subsystem of AGORA2 Staphylococcus aureus M0528, a genome-scale metabolic model of Staphylococcus aureus M0528, version 2.01: 5 reactions and 5 genes.

reaction | equation | compartment | EC | gene rule | PMID
acetolactate decarboxylase | (S)-2-Acetolactate + proton => (R)-Acetoin + Carbon dioxide | cytosol | 4.1.1.5 | U1M_RS08390 or U1M_RS10310 | -
acetoin dehydrogenase complex | (R)-Acetoin + Coenzyme A + Nicotinamide adenine dinucleotide <=> Acetaldehyde + Acetyl-CoA + proton + Nicotinamide adenine dinucleotide - reduced | cytosol | 2.3.1.190 | - | -
R R butanediol dehydrogenase | R R 2 3 Butanediol + Nicotinamide adenine dinucleotide <=> (R)-Acetoin + proton + Nicotinamide adenine dinucleotide - reduced | cytosol | 1.1.1.4 | U1M_RS04515 | -
acyl-CoA dehydrogenase (butanoyl-CoA) | crotonoyl-CoA(4-) + proton + Nicotinamide adenine dinucleotide - reduced <=> Butanoyl-CoA + Nicotinamide adenine dinucleotide | cytosol | 1.3.8.1 | U1M_RS08755 or U1M_RS04755 | -
acyl-CoA dehydrogenase (hexanoyl-CoA) | proton + trans-Hex-2-enoyl-CoA + Nicotinamide adenine dinucleotide - reduced <=> Hexanoyl-CoA (n-C6:0CoA) + Nicotinamide adenine dinucleotide | cytosol | 1.3.8.1 | U1M_RS04755 or U1M_RS08755 | -

Subsystem: Butanoate metabolism